A KEGG organism pathway
Organism: Brachyspira hyodysenteriae WA1 (Prokaryotes > Bacteria > Spirochaetota > Brachyspira)
The steps and any description are KEGG's general ones. This genome's genes are matched to them by orthology.
Only part of this genome's gene assignments is listed here.

Reaction sequence 1 (genes listed for only part of it):
1. AMP => IMP. Reaction R00181.
2. IMP => Inosine. IMP + H2O <=> Inosine + Orthophosphate (R01126, EC 3.1.3.5). Catalysed by 5'-nucleotidase: ushA (BHWA1_01019); 5'-nucleotidase: nagD (BHWA1_00258); 5'-nucleotidase / UDP-sugar diphosphatase: ushA (BHWA1_02376), ushA (BHWA1_02618).
3. From the substrate of step 1: AMP => Adenosine. AMP + H2O <=> Adenosine + Orthophosphate (R00183, EC 3.1.3.5). Catalysed by 5'-nucleotidase: ushA; 5'-nucleotidase: nagD; 5'-nucleotidase / UDP-sugar diphosphatase: ushA.
4. Adenosine => Inosine. Adenosine + H2O <=> Inosine + Ammonia (R01560, EC 3.5.4.4). Catalysed by purine-nucleoside/S-methyl-5'-thioadenosine phosphorylase / adenosine deaminase: BHWA1_01039.
5. Inosine <=> Hypoxanthine. Inosine + Orthophosphate <=> Hypoxanthine + alpha-D-Ribose 1-phosphate (R01863, EC 2.4.2.1). Catalysed by purine-nucleoside phosphorylase: deoD (BHWA1_00579); purine-nucleoside/S-methyl-5'-thioadenosine phosphorylase / adenosine deaminase: BHWA1_01039.
6. Hypoxanthine => Xanthine. Hypoxanthine + NAD+ + H2O <=> Xanthine + NADH + H+ (R01768, EC 1.17.1.4). Catalysed by xanthine dehydrogenase FAD-binding subunit: coxM (BHWA1_00060).
7. Xanthine => Urate. Xanthine + NAD+ + H2O <=> Urate + NADH + H+ (R02103, EC 1.17.1.4). Catalysed by xanthine dehydrogenase FAD-binding subunit: coxM.

Reaction sequence 2 (genes listed for only part of it):
1. IMP => Xanthosine 5'-phosphate. IMP + NAD+ + H2O <=> Xanthosine 5'-phosphate + NADH + H+ (R01130, EC 1.1.1.205). Catalysed by IMP dehydrogenase: guaB (BHWA1_02208).
2. Xanthosine 5'-phosphate => GMP. ATP + Xanthosine 5'-phosphate + Ammonia <=> AMP + Diphosphate + GMP (R01230, EC 6.3.5.2). Catalysed by GMP synthase (glutamine-hydrolysing): guaA (BHWA1_02581). Alternatively: ATP + Xanthosine 5'-phosphate + L-Glutamine + H2O <=> AMP + Diphosphate + GMP + L-Glutamate (R01231, EC 6.3.5.2). Catalysed by GMP synthase (glutamine-hydrolysing): guaA.
3. GMP <=> GDP. ATP + GMP <=> ADP + GDP (R00332, EC 2.7.4.8). Catalysed by guanylate kinase: gmk (BHWA1_00673).
4. GDP <=> GTP. Reaction R00330.

Reaction sequence 3 (genes listed for only part of it):
1. ADP => dADP. dADP + Thioredoxin disulfide + H2O <=> Thioredoxin + ADP (R02017, EC 1.17.4.1). Catalysed by ribonucleoside-diphosphate reductase alpha chain: nrdA (BHWA1_00403); ribonucleoside-diphosphate reductase beta chain: nrdB (BHWA1_00404).
2. dADP <=> dATP. Reaction R01137.
3. New starting compound: GDP => dGDP. dGDP + Thioredoxin disulfide + H2O <=> GDP + Thioredoxin (R02019, EC 1.17.4.1). Catalysed by ribonucleoside-diphosphate reductase alpha chain: nrdA; ribonucleoside-diphosphate reductase beta chain: nrdB.
4. dGDP <=> dGTP. Reaction R01857.
5. New starting compound: CDP => dCDP. dCDP + Thioredoxin disulfide + H2O <=> Thioredoxin + CDP (R02024, EC 1.17.4.1). Catalysed by ribonucleoside-diphosphate reductase alpha chain: nrdA; ribonucleoside-diphosphate reductase beta chain: nrdB.
6. dCDP <=> dCTP. Reaction R02326.
7. New starting compound: UDP <=> dUDP. dUDP + Thioredoxin disulfide + H2O <=> Thioredoxin + UDP (R02018, EC 1.17.4.1). Catalysed by ribonucleoside-diphosphate reductase alpha chain: nrdA; ribonucleoside-diphosphate reductase beta chain: nrdB.
8. dUDP <=> dUTP. Reaction R02331.

Reaction sequence 4 (genes listed for only part of it):
1. UDP <=> dUDP. Reaction R02018 (nrdA, nrdB), as in step 7 of reaction sequence 3.
2. dUDP <=> dUTP. Reaction R02331.
3. dUTP => dUMP. dUTP + H2O <=> dUMP + Diphosphate (R02100, EC 3.6.1.23). Catalysed by dUTP diphosphatase: dut (BHWA1_00456).
4. dUMP => dTMP. dUMP + 5,10-Methylenetetrahydrofolate <=> Dihydrofolate + dTMP (R02101, EC 2.1.1.45). Catalysed by thymidylate synthase: thyA (BHWA1_00171).
5. dTMP => dTDP. ATP + dTMP <=> ADP + dTDP (R02094, EC 2.7.4.9). Catalysed by dTMP kinase: tdk (BHWA1_01639).
6. dTDP <=> dTTP. Reaction R02093.

Reaction sequence 5 (genes listed for only part of it):
1. IMP => N6-(1,2-Dicarboxyethyl)-AMP. GTP + IMP + L-Aspartate <=> GDP + Orthophosphate + N6-(1,2-Dicarboxyethyl)-AMP (R01135, EC 6.3.4.4). Catalysed by adenylosuccinate synthase: purA (BHWA1_01817).
2. N6-(1,2-Dicarboxyethyl)-AMP => AMP. N6-(1,2-Dicarboxyethyl)-AMP <=> Fumarate + AMP (R01083, EC 4.3.2.2). Catalysed by adenylosuccinate lyase: purB (BHWA1_00426).
3. AMP <=> ADP. ATP + AMP <=> 2 ADP (R00127, EC 2.7.4.3). Catalysed by adenylate kinase: adk (BHWA1_00949).
4. ADP <=> ATP. Reaction R00331.

Reaction sequence 6 (genes listed for only part of it):
1. UMP <=> UDP. ATP + UMP <=> ADP + UDP (R00158, EC 2.7.4.22). Catalysed by uridylate kinase: pryH (BHWA1_00186).
2. UDP <=> UTP. Reaction R00156.
3. UTP => CTP. ATP + UTP + Ammonia <=> ADP + Orthophosphate + CTP (R00571, EC 6.3.4.2). Catalysed by CTP synthase: pyrG (BHWA1_00899). Alternatively: ATP + UTP + L-Glutamine + H2O <=> ADP + Orthophosphate + CTP + L-Glutamate (R00573, EC 6.3.4.2). Catalysed by CTP synthase: pyrG.
4. CTP <=> CDP. Reaction R00570.

Reaction sequence 7 (genes listed for only part of it):
1. GMP => Guanosine. GMP + H2O <=> Guanosine + Orthophosphate (R01227, EC 3.1.3.5). Catalysed by 5'-nucleotidase: ushA; 5'-nucleotidase: nagD; 5'-nucleotidase / UDP-sugar diphosphatase: ushA.
2. Guanosine <=> Guanine. Guanosine + Orthophosphate <=> Guanine + alpha-D-Ribose 1-phosphate (R02147, EC 2.4.2.1). Catalysed by purine-nucleoside phosphorylase: deoD; purine-nucleoside/S-methyl-5'-thioadenosine phosphorylase / adenosine deaminase: BHWA1_01039.
3. Guanine => Xanthine. Reaction R01676.
4. Xanthine => Urate. Reaction R02103 (coxM), as in step 7 of reaction sequence 1.

Further reactions:
* Adenine <=> AMP. AMP + Diphosphate <=> Adenine + 5-Phospho-alpha-D-ribose 1-diphosphate (R00190, EC 2.4.2.7). Catalysed by adenine phosphoribosyltransferase: apt (BHWA1_02056).
* Adenine => Hypoxanthine. Adenine + H2O <=> Hypoxanthine + Ammonia (R01244, EC 3.5.4.2). Catalysed by adenine deaminase: adeC (BHWA1_01698).
* Hypoxanthine => IMP. IMP + Diphosphate <=> Hypoxanthine + 5-Phospho-alpha-D-ribose 1-diphosphate (R01132, EC 2.4.2.8). Catalysed by hypoxanthine phosphoribosyltransferase: hpt (BHWA1_01908).
* dGTP => Deoxyguanosine. dGTP + H2O <=> Deoxyguanosine + Triphosphate (R01856, EC 3.1.5.1). Catalysed by dGTPase: dgt (BHWA1_01146).
* dGMP => Deoxyguanosine. dGMP + H2O <=> Deoxyguanosine + Orthophosphate (R01968, EC 3.1.3.5). Catalysed by 5'-nucleotidase: ushA; 5'-nucleotidase: nagD; 5'-nucleotidase / UDP-sugar diphosphatase: ushA.
* Deoxyguanosine <=> Guanine. Deoxyguanosine + Orthophosphate <=> Guanine + 2-Deoxy-D-ribose 1-phosphate (R01969, EC 2.4.2.1). Catalysed by purine-nucleoside phosphorylase: deoD.
* Guanine => GMP. GMP + Diphosphate <=> Guanine + 5-Phospho-alpha-D-ribose 1-diphosphate (R01229, EC 2.4.2.8). Catalysed by hypoxanthine phosphoribosyltransferase: hpt.
* dGMP <=> dGDP. ATP + dGMP <=> ADP + dGDP (R02090, EC 2.7.4.8). Catalysed by guanylate kinase: gmk.
* Uracil => UMP. UMP + Diphosphate <=> Uracil + 5-Phospho-alpha-D-ribose 1-diphosphate (R00966, EC 2.4.2.9). Catalysed by pyrimidine operon attenuation protein / uracil phosphoribosyltransferase: BHWA1_01394.
* UMP => Uridine. UMP + H2O <=> Uridine + Orthophosphate (R00963, EC 3.1.3.5). Catalysed by 5'-nucleotidase: ushA; 5'-nucleotidase: nagD; 5'-nucleotidase / UDP-sugar diphosphatase: ushA.
* Uridine <=> Uracil. Uridine + Orthophosphate <=> Uracil + alpha-D-Ribose 1-phosphate (R01876, EC 2.4.2.3). Catalysed by uridine phosphorylase: udp (BHWA1_01547), BHWA1_01548.
* CMP => Cytidine. CMP + H2O <=> Cytidine + Orthophosphate (R00511, EC 3.1.3.5). Catalysed by 5'-nucleotidase: ushA; 5'-nucleotidase: nagD; 5'-nucleotidase / UDP-sugar diphosphatase: ushA.
* CMP <=> CDP. ATP + CMP <=> ADP + CDP (R00512, EC 2.7.4.25). Catalysed by CMP/dCMP kinase: cmk (BHWA1_00818).
* dUMP => dUDP. ATP + dUMP <=> ADP + dUDP (R02098, EC 2.7.4.9). Catalysed by dTMP kinase: tdk.
* dUMP => Deoxyuridine. dUMP + H2O <=> Deoxyuridine + Orthophosphate (R02102, EC 3.1.3.5). Catalysed by 5'-nucleotidase: ushA; 5'-nucleotidase: nagD; 5'-nucleotidase / UDP-sugar diphosphatase: ushA.
* Deoxyuridine => dUMP. ATP + Deoxyuridine <=> ADP + dUMP (R02099, EC 2.7.1.21). Catalysed by thymidine kinase: BHWA1_01863.
* dCMP => Deoxycytidine. dCMP + H2O <=> Deoxycytidine + Orthophosphate (R01664, EC 3.1.3.5). Catalysed by 5'-nucleotidase: ushA; 5'-nucleotidase: nagD; 5'-nucleotidase / UDP-sugar diphosphatase: ushA.
* dCMP <=> dCDP. ATP + dCMP <=> ADP + dCDP (R01665, EC 2.7.4.25). Catalysed by CMP/dCMP kinase: cmk.
* dCTP => dUTP. dCTP + H2O <=> dUTP + Ammonia (R02325, EC 3.5.4.13). Catalysed by dCTP deaminase: dcd (BHWA1_01136).
* dTMP => Thymidine. dTMP + H2O <=> Thymidine + Orthophosphate (R01569, EC 3.1.3.5). Catalysed by 5'-nucleotidase: ushA; 5'-nucleotidase: nagD; 5'-nucleotidase / UDP-sugar diphosphatase: ushA.
* Thymidine => dTMP. ATP + Thymidine <=> ADP + dTMP (R01567, EC 2.7.1.21). Catalysed by thymidine kinase: BHWA1_01863.
* dTTP => dTMP. dTTP + H2O <=> dTMP + Diphosphate (R11323, EC 3.6.1.9). Catalysed by nucleoside triphosphate diphosphatase: mazG (BHWA1_02341).
* Adenosine <=> Adenine. Adenosine + Orthophosphate <=> Adenine + alpha-D-Ribose 1-phosphate (R01561, EC 2.4.2.1). Catalysed by purine-nucleoside phosphorylase: deoD; purine-nucleoside/S-methyl-5'-thioadenosine phosphorylase / adenosine deaminase: BHWA1_01039.
* Xanthine => Xanthosine 5'-phosphate. Xanthosine 5'-phosphate + Diphosphate <=> Xanthine + 5-Phospho-alpha-D-ribose 1-diphosphate (R02142, EC 2.4.2.8). Catalysed by hypoxanthine phosphoribosyltransferase: hpt.
* Xanthosine 5'-phosphate => Xanthosine. Xanthosine 5'-phosphate + H2O <=> Xanthosine + Orthophosphate (R02719, EC 3.1.3.5). Catalysed by 5'-nucleotidase: ushA; 5'-nucleotidase: nagD; 5'-nucleotidase / UDP-sugar diphosphatase: ushA.
* Xanthosine <=> Xanthine. Xanthosine + Orthophosphate <=> Xanthine + alpha-D-Ribose 1-phosphate (R02297, EC 2.4.2.1). Catalysed by purine-nucleoside phosphorylase: deoD.
* ATP => AMP. ATP + H2O <=> AMP + Diphosphate (R00087, EC 3.6.1.9). Catalysed by nucleoside triphosphate diphosphatase: mazG.
* GTP => GMP. GTP + H2O <=> GMP + Diphosphate (R00426, EC 3.6.1.9). Catalysed by nucleoside triphosphate diphosphatase: mazG.
* UTP => UMP. UTP + H2O <=> UMP + Diphosphate (R00662, EC 3.6.1.9). Catalysed by nucleoside triphosphate diphosphatase: mazG.
* CTP => CMP. CTP + H2O <=> CMP + Diphosphate (R00515, EC 3.6.1.9). Catalysed by nucleoside triphosphate diphosphatase: mazG.
* XTP => Xanthosine 5'-phosphate. XTP + H2O <=> Xanthosine 5'-phosphate + Diphosphate (R02720, EC 3.6.1.66). Catalysed by XTP/dITP diphosphohydrolase: BHWA1_02392.
* dITP => 2'-Deoxyinosine 5'-phosphate. dITP + H2O <=> 2'-Deoxyinosine 5'-phosphate + Diphosphate (R03531, EC 3.6.1.66). Catalysed by XTP/dITP diphosphohydrolase: BHWA1_02392.
* 2'-Deoxyinosine 5'-phosphate => Deoxyinosine. 2'-Deoxyinosine 5'-phosphate + H2O <=> Deoxyinosine + Orthophosphate (R12958, EC 3.1.3.5). Catalysed by 5'-nucleotidase: ushA; 5'-nucleotidase: nagD; 5'-nucleotidase / UDP-sugar diphosphatase: ushA.
* Deoxyinosine <=> Hypoxanthine. Deoxyinosine + Orthophosphate <=> Hypoxanthine + 2-Deoxy-D-ribose 1-phosphate (R02748, EC 2.4.2.1). Catalysed by purine-nucleoside phosphorylase: deoD.
* dAMP <=> dADP. ATP + dAMP <=> ADP + dADP (R01547, EC 2.7.4.3). Catalysed by adenylate kinase: adk.
* dAMP => Deoxyadenosine. dAMP + H2O <=> Deoxyadenosine + Orthophosphate (R02088, EC 3.1.3.5). Catalysed by 5'-nucleotidase: ushA; 5'-nucleotidase: nagD; 5'-nucleotidase / UDP-sugar diphosphatase: ushA.
* Deoxyadenosine <=> Adenine. Deoxyadenosine + Orthophosphate <=> Adenine + 2-Deoxy-D-ribose 1-phosphate (R02557, EC 2.4.2.1). Catalysed by purine-nucleoside phosphorylase: deoD.

This pathway is Nucleotide metabolism - Brachyspira hyodysenteriae WA1.
KEGG pathway bhy01232
Class: Pathway map
